SRR22360841_bin.2 (ParkinsonLab/Chicken_microbiome): L-lysine biosynthesis VI
Organism: an organism or community that the file does not name
4 reactions and 3 genes.

1. LL-2,6-Diaminoheptanedioate 2-epimerase, EC 5.1.1.7
   LL-2,6-Diaminopimelate <=> meso-2,6-Diaminopimelate  (cytosol)
   Genes: k141_14315_991_248
   KEGG R02735; MetaNetX MNXR97143

2. 2,3,4,5-Tetrahydrodipicolinate:NAD+ oxidoreductase, EC 1.17.1.8, 1.3.1.26
   H+ + NADH + (2S,4S)-4-Hydroxy-2,3,4,5-tetrahydrodipicolinate => H2O + NAD + tetrahydrodipicolinate  (cytosol)
   Genes: k141_6102_35_772

3. 2,3,4,5-Tetrahydrodipicolinate:NADP+ oxidoreductase, EC 1.17.1.8, 1.3.1.26
   H+ + NADPH + (2S,4S)-4-Hydroxy-2,3,4,5-tetrahydrodipicolinate => H2O + NADP + tetrahydrodipicolinate  (cytosol)
   Genes: k141_6102_35_772

4. LL-2,6-diaminoheptanedioate:2-oxoglutarate aminotransferase, EC 2.6.1.83
   2-Oxoglutarate + LL-2,6-Diaminopimelate => H2O + H+ + L-Glutamate + tetrahydrodipicolinate  (cytosol)
   Genes: k141_11500_2_1003
   KEGG R07613; MetaNetX MNXR97144

Genes: k141_14315_991_248, k141_6102_35_772, k141_11500_2_1003